UNASSIGNED in an organism or community that the file does not name
Subsystem of AUG15_reduced_model_CF_ZeLa_P6_Bio146 (LewisLabUCSD/iCHO3K), a genome-scale metabolic model of an organism or community that the file does not name. It holds 103 reactions and 524 genes.

1. thiosulfate cyanide transsulfurase (TSCTS)
   proton + thiosulfate + hydrogen cyanide <-> sulfurous acid + thiocyanate  (mitochondrion)
   Genes: Tst

2. Cyanide sulfurtransferase, mitochondrial (CYANSTm), EC 2.8.1.1
   thiosulfate + hydrogen cyanide <-> proton + sulfite + thiocyanate  (mitochondrion)
   Genes: Tst

3. Pyruvate dehydrogenase (lipoamide) (r0383), EC 1.2.4.1
   pyruvate + proton + lipoamide c8h15nos2 -> co2 + s-acetyldihydrolipoamide  (mitochondrion)
   Genes: Pdhx and (Pdha1 or LOC100772790) and Pdhb

4. Pyruvate dehydrogenase (dihydrolipoamide acetyltransferase) (r0555), EC 2.3.1.12, 2.3.1.168
   coenzyme a + s-acetyldihydrolipoamide -> acetyl-coa + dihydrolipoamide c8h17nos2  (mitochondrion)
   Genes: Dlat

5. Oxoglutarate dehydrogenase (dihydrolipoamide S-succinyltransferase) (r0556), EC 2.3.1.61
   succinyl-coa + dihydrolipoamide c8h17nos2 <-> coenzyme a + s-succinyldihydrolipoamide  (mitochondrion)
   Genes: Dlst

6. 2-oxoglutarate dehydrogenase E1 component (r0620), EC 1.2.4.2
   lipoamide c8h15nos2 + 3-carboxy-1-hydroxypropyl-thpp <-> thiamine diphosphate + s-succinyldihydrolipoamide  (mitochondrion)
   Genes: Ogdh or Ogdhl or Dhtkd1

7. 2-oxoglutarate dehydrogenase E1 component (r0163), EC 1.2.4.2
   proton + 2-oxoglutarate + thiamine diphosphate -> co2 + 3-carboxy-1-hydroxypropyl-thpp  (mitochondrion)
   Genes: Ogdh or Ogdhl or Dhtkd1

8. isocitrate dehydrogenase (NAD) (r0425)
   nicotinamide adenine dinucleotide + isocitrate <-> proton + nicotinamide adenine dinucleotide - reduced + oxalatosuccinate(3-)  (mitochondrion)
   Genes: Idh3a and Idh3b and Idh3g

9. oxalosuccinate carboxy-lyase (mitochondrial) (r0083), EC 1.1.1.42
   proton + oxalatosuccinate(3-) <-> 2-oxoglutarate + co2  (mitochondrion)
   Genes: Idh2 or LOC100764431

10. 2-oxoglutarate:[dihydrolipoyllysine-residue succinyltransferase]-lipoyllysine 2-oxidoreductase (decarboxylating, acceptor-succinylating) EC:1.2.4.2 (r0384)
   proton + 2-oxoglutarate + lipoamide c8h15nos2 -> co2 + s-succinyldihydrolipoamide  (mitochondrion)
   Genes: Ogdh

11. Isocitrate:NADP+ oxidoreductase (decarboxylating) Citrate cycle (TCA cycle) EC:1.1.1.42 (r0423)
   nicotinamide adenine dinucleotide phosphate + isocitrate <-> proton + nicotinamide adenine dinucleotide phosphate - reduced + oxalatosuccinate(3-)  (mitochondrion)
   Genes: Idh1 or Idh2

12. Citrate oxaloacetate-lyase ((pro-3S)-CH2COO- -->acetate) Citrate cycle (TCA cycle) EC:4.1.3.6 (r1109)
   citrate -> oxaloacetate + acetate  (mitochondrion)
   Genes: Clybl

13. alkaline phosphatase (extracellular) (r0242), EC 3.1.3, 3.1.3.1, 3.1.3.2
   h2o + dihydroxyacetone phosphate <-> phosphate + dihydroxyacetone  (extracellular space)
   Genes: Alpl

14. Glyceraldehyde oxidoreductase (NADP), mitochondrial (r0246), EC 1.1.1.2, 1.1.1.21, 1.1.1.372
   nicotinamide adenine dinucleotide phosphate + glycerol -> proton + nicotinamide adenine dinucleotide phosphate - reduced + d-glyceraldehyde  (mitochondrion)
   Genes: Akr1a1 or Akr1b1

15. Alcohol dehydrogenase (glycerol), mitochondria (r0393), EC 1.2.1.3
   h2o + nicotinamide adenine dinucleotide + d-glyceraldehyde -> 2 proton + nicotinamide adenine dinucleotide - reduced + d-glycerate  (mitochondrion)
   Genes: LOC100757658 or Aldh2 or Aldh1b1 or Aldh9a1 or Aldh7a1

16. ATP:(R)-glycerate 3-phosphotransferase Glycine, serine and threonine metabolism EC:2.7.1.31 (r0340)
   atp c10h12n5o13p3 + d-glycerate -> proton + adp c10h12n5o10p2 + 3-phospho-d-glycerate  (mitochondrion)
   Genes: Glyctk

17. Aconitate decarboxylase (ACOD)
   co2 + itaconate c5h4o4 <-> proton + cis-aconitate  (mitochondrion)
   Genes: Acod1

18. 2-Amino-4-hydroxy-6-(erythro-1,2,3-trihydroxypropyl) dihydropteridine triphosphate 7,8-8,9-dihydrolase (AHDTDTDH)
   4 proton + h2o + 2-amino-4-hydroxy-6-(erythro-1,2,3-trihydroxypropyl)dihydropteridine triphosphate <-> 2,5-diamino-6-(5-triphosphoryl-3,4-trihydroxy-2-oxopentyl)- amino-4-oxopyrimidine  (cytosol)

19. GTP 7,8-8,9-dihydrolase (GTPDHH)
   4 proton + 2,5-diaminopyrimidine nucleoside triphosphate <-> 2,5-diamino-6-(5-triphosphoryl-3,4-trihydroxy-2-oxopentyl)- amino-4-oxopyrimidine  (cytosol)
   Genes: Ca5a or Ca5b or LOC100752607 or Ca6 or Ca9 or Ca4 or Ca14 or LOC100761433 or Ca8 or Ca7 or Ca13 or Ca1 or Ca12 or Ca3 or Ca2

20. alcohol dehydrogenase (methanol) (ALCD1), EC 1.1.1.244
   nicotinamide adenine dinucleotide + methanol <-> proton + nicotinamide adenine dinucleotide - reduced + formaldehyde  (cytosol)
   Genes: LOC100767633 or LOC100756617 or LOC100760081 or LOC100767061 or Adh7 or Adh5 or Adhfe1 or LOC100773005

21. S-(hydroxymethyl)glutathione synthase (r1377)
   reduced glutathione + formaldehyde <-> s-(hydroxymethyl)glutathione(1-)  (cytosol)

22. S-(hydroxymethyl)glutathione dehydrogenase (r1378)
   nicotinamide adenine dinucleotide + s-(hydroxymethyl)glutathione(1-) <-> proton + nicotinamide adenine dinucleotide - reduced + s-formylglutathione  (cytosol)
   Genes: Adh5

23. ATPase, nucleus (ATAn)
   atp c10h12n5o13p3 + h2o -> proton + adp c10h12n5o10p2 + phosphate  (nucleus)
   Genes: LOC100756717

24. ATPase (ATAx)
   h2o + atp c10h12n5o13p3 -> proton + adp c10h12n5o10p2 + phosphate  (peroxisome)
   Genes: Atad1

25. catalase A, peroxisomal (CATp), EC 1.11.1.21, 1.11.1.6
   2 hydrogen peroxide -> 2 h2o + o2  (peroxisome)
   Genes: Cat

26. DNA (cytosine-5-)-methyltransferase (DMT), EC 2.1.1.37
   s-adenosyl-l-methionine + dna cytosine <-> s-adenosyl-l-homocysteine + dna 5-methylcytosine + proton  (nucleus)
   Genes: LOC100760192 or LOC100751727

27. flavin reductase (NADPH) (FADRx2), EC 1.5.1.30, 1.5.1.45
   proton + nicotinamide adenine dinucleotide phosphate - reduced + flavin adenine dinucleotide oxidized -> nicotinamide adenine dinucleotide phosphate + flavin adenine dinucleotide reduced  (cytosol)
   Genes: Blvrb or Blvra

28. NADH:ferricytochrome-b5 oxidoreductase (FCYTOB5OXRr)
   nicotinamide adenine dinucleotide - reduced + 2 ferricytochrome b5 -> proton + nicotinamide adenine dinucleotide + 2 ferrocytochrome b5  (endoplasmic reticulum)
   Genes: LOC100773531 or LOC100752211 or LOC100765093

29. NADPH:ferricytochrome-b5 oxidoreductase (FCYTOB5OXRyr)
   nicotinamide adenine dinucleotide phosphate - reduced + 2 ferricytochrome b5 -> proton + nicotinamide adenine dinucleotide phosphate + 2 ferrocytochrome b5  (endoplasmic reticulum)
   Genes: LOC100760537

30. Ferredoxin:NADP+ Oxidoreductase (HMR_7741)
   proton + nicotinamide adenine dinucleotide phosphate + 2 reduced <-> nicotinamide adenine dinucleotide phosphate - reduced + 2 oxidized  (mitochondrion)
   Genes: Fdxr

31. Propanoate:CoA Synthase (PCS)
   atp c10h12n5o13p3 + 2 proton + propionate (n-c3:0) -> diphosphate + propinol adenylate  (cytosol)
   Genes: Acss3 or Acss2 or Acss1

32. Propinol adenylate:CoA ligase (AMP-forming) (r0220)
   coenzyme a + propinol adenylate <-> amp c10h12n5o7p + 2 proton + propanoyl-coa  (cytosol)
   Genes: Acss2 or Aacs

33. Propanoate:CoA Synthase, mitochondrial (PCSm)
   2 proton + atp c10h12n5o13p3 + propionate (n-c3:0) -> diphosphate + propinol adenylate  (mitochondrion)
   Genes: Acss3 or Acss2 or Acss1

34. Propinol adenylate:CoA ligase (AMP-forming) (r0221)
   coenzyme a + propinol adenylate <-> 2 proton + propanoyl-coa + amp c10h12n5o7p  (mitochondrion)
   Genes: Acss2 or Aacs

35. Propanoyl Coenzyme A: (Acceptor) 2, 3-Oxidoreductase (r0683)
   ubiquinone-10 + propanoyl-coa -> ubiquinol-10 + acryloyl-coa(4-)  (mitochondrion)
   Genes: Acadm

36. inorganic triphosphatase (PPA2), EC 3.6.1.25
   h2o + inorganic triphosphate -> proton + diphosphate + phosphate  (cytosol)

37. inorganic diphosphatase, endoplasmic reticulum (PPAer), EC 3.6.1.1
   h2o + diphosphate -> proton + 2 phosphate  (endoplasmic reticulum)
   Genes: G6pc2 or G6pc3 or G6pc1

38. inorganic diphosphatase, nuclear (PPAn), EC 3.6.1.1
   h2o + diphosphate -> proton + 2 phosphate  (nucleus)
   Genes: Lhpp

39. Peroxidase (multiple substrates) (PRDX), EC 1.11.1.21, 1.11.1.6, 1.11.1.7
   hydrogen peroxide + methanol -> 2 h2o + formaldehyde  (cytosol)
   Genes: Prdx6 or Epx

40. R group phosphotase 1 (R_group_phosphotase_1)
   atp c10h12n5o13p3 + coenzyme a + rtotal c -> amp c10h12n5o7p + diphosphate + rtotalcoa c  (cytosol)

41. R group phosphotase 3 (R_group_phosphotase_3)
   atp c10h12n5o13p3 + coenzyme a + r total 3 position -> amp c10h12n5o7p + diphosphate + rtotal3coa c  (cytosol)

42. Succinyl Coenzyme A:Glycine C-Succinyl-Transferase (Decarboxylating) (r0196)
   glycine + succinyl-coa <-> coenzyme a + 2-amino-3-oxoadipate  (mitochondrion)
   Genes: Alas1 or Alas2

43. Succinyl Coenzyme A:Glycine C-Succinyl-Transferase (Decarboxylating) (r0517)
   proton + 2-amino-3-oxoadipate <-> co2 + 5-amino-4-oxopentanoate  (mitochondrion)
   Genes: Alas1 or Alas2

44. citrate hydro-lyase Citrate cycle (TCA cycle) / Glyoxylate and dicarboxylate metabolism EC:4.2.1.4 (r0317)
   citrate <-> h2o + cis-aconitate(3-); (1z)-prop-1-ene-1,2,3-tricarboxylat  (mitochondrion)
   Genes: Aco2 or Aco1

45. isocitrate hydro-lyase Citrate cycle (TCA cycle) / Glyoxylate and dicarboxylate metabolism EC:4.2.1.3 (r0426)
   isocitrate <-> h2o + cis-aconitate(3-); (1z)-prop-1-ene-1,2,3-tricarboxylat  (mitochondrion)
   Genes: Aco2 or Aco1

46. Lactose 6-phosphate galactohydrolase (r0380)
   h2o + lactose-6p <-> phosphate + lactose c12h22o11  (extracellular space)
   Genes: Glb1

47. Alcohol dehydrogenase (glycerol) (r0392)
   h2o + nicotinamide adenine dinucleotide + d-glyceraldehyde -> 2 proton + nicotinamide adenine dinucleotide - reduced + d-glycerate  (cytosol)
   Genes: LOC100757658 or Aldh2 or Aldh1b1 or Aldh9a1 or Aldh7a1

48. Phosphofructokinase (s7p) (r0408)
   atp c10h12n5o13p3 + sedoheptulose 7-phosphate -> proton + adp c10h12n5o10p2 + sedoheptulose 1,7-bisphosphate(4-)  (cytosol)
   Genes: Pfkp or Pfkl or Pfkm

49. Sedoheptulose 1,7-bisphosphate:D-glyceraldehyde-3-phosphate-lyase (r0407)
   sedoheptulose 1,7-bisphosphate(4-) <-> dihydroxyacetone phosphate + d-erythrose 4-phosphate  (cytosol)
   Genes: Aldoa or Aldob or Aldoc

50. Phosphofructokinase (s7p:UTP) (r0409)
   Uridine 5'-triphosphate + sedoheptulose 7-phosphate -> proton + udp c9h11n2o12p2 + sedoheptulose 1,7-bisphosphate(4-)  (cytosol)
   Genes: Pfkp or Pfkl or Pfkm

51. Isocitrate:NADP+ oxidoreductase (decarboxylating) Citrate cycle (TCA cycle) EC:1.1.1.42 (r0424)
   isocitrate + nicotinamide adenine dinucleotide phosphate <-> proton + nicotinamide adenine dinucleotide phosphate - reduced + oxalatosuccinate(3-)  (peroxisome)
   Genes: Idh1 or Idh2

52. oxalosuccinate carboxy-lyase (peroxisomal) (r0084), EC 1.1.1.42
   proton + oxalatosuccinate(3-) <-> 2-oxoglutarate + co2  (peroxisome)
   Genes: Idh1 or LOC100761102

53. Aldehyde:NADP+ oxidoreductase Phenylalanine metabolism EC:1.2.1.5 (r0548), EC 1.2.1.19
   h2o + nicotinamide adenine dinucleotide phosphate + phenylacetaldehyde <-> 2 proton + nicotinamide adenine dinucleotide phosphate - reduced + phenylacetic acid  (mitochondrion)
   Genes: Aldh1b1 or Aldh2 or Aldh4a1 or Aldh5a1 or Aldh6a1 or LOC100755596 or LOC100757371 or Aldh1a3

54. Aldehyde dehydrogenase (phenylacetaldehyde, NAD) (r0546), EC 1.2.1.39, 1.2.1.5
   h2o + nicotinamide adenine dinucleotide + phenylacetaldehyde <-> 2 proton + nicotinamide adenine dinucleotide - reduced + phenylacetic acid  (mitochondrion)
   Genes: Aldh1a3 or LOC100755596 or LOC100761706 or LOC100768654 or LOC100757658 or LOC100757371 or LOC100768367 or Aldh7a1 or Aldh9a1 or Aldh3b2 or Aldh1a2 or LOC100756470 or Aldh8a1

55. Galactosylglycerol galactohydrolase (r0627), EC 3.2.1.22
   h2o + galactosylglycerol <-> d-galactose + glycerol  (extracellular space)
   Genes: Gla

56. 3,4-Dihydroxymandelaldehyde:NAD+ oxidoreductase Tyrosine metabolism EC:1.2.1.5 (r0752)
   h2o + nicotinamide adenine dinucleotide + 3,4-dihydroxymandelaldehyde <-> 2 proton + nicotinamide adenine dinucleotide - reduced + 3,4-dihydroxymandelate  (mitochondrion)
   Genes: Aldh2 or LOC100757371 or Aldh1b1 or LOC100755596 or Aldh1a3

57. 3,4-Dihydroxymandelaldehyde:NADP+ oxidoreductase Tyrosine metabolism EC:1.2.1.5 (r0753)
   h2o + nicotinamide adenine dinucleotide phosphate + 3,4-dihydroxymandelaldehyde <-> 2 proton + nicotinamide adenine dinucleotide phosphate - reduced + 3,4-dihydroxymandelate  (mitochondrion)
   Genes: LOC100755596 or LOC100757371 or Aldh3b2 or Aldh1a3

58. 3-Methoxy-4-hydroxyphenylacetaldehyde:NAD+ oxidoreductase (r0754), EC 1.2.1.5
   h2o + nicotinamide adenine dinucleotide + 3-methoxy-4-hydroxyphenylacetaldehyde <-> 2 proton + nicotinamide adenine dinucleotide - reduced + homovanillate  (mitochondrion)
   Genes: LOC100755596 or LOC100757371 or Aldh3b2 or Aldh1a3

59. 3-Methoxy-4-hydroxyphenylacetaldehyde:NADP+ oxidoreductase Tyrosine metabolism EC:1.2.1.5 (r0755)
   h2o + nicotinamide adenine dinucleotide phosphate + 3-methoxy-4-hydroxyphenylacetaldehyde <-> 2 proton + nicotinamide adenine dinucleotide phosphate - reduced + homovanillate  (mitochondrion)
   Genes: Aldh2 or LOC100757371 or Aldh1b1 or LOC100755596 or Aldh1a3

60. 3-Methoxy-4-hydroxyphenylglycolaldehyde:NAD+ oxidoreductase Tyrosine metabolism EC:1.2.1.5 (r0756)
   h2o + nicotinamide adenine dinucleotide + 3-methoxy-4-hydroxyphenylglycolaldehyde <-> 2 proton + nicotinamide adenine dinucleotide - reduced + 3-methoxy-4-hydroxymandelate  (mitochondrion)
   Genes: Aldh2 or LOC100757371 or Aldh1b1 or LOC100755596 or Aldh1a3

61. 3-Methoxy-4-hydroxyphenylglycolaldehyde:NADP+ oxidoreductase Tyrosine metabolism EC:1.2.1.5 (r0757)
   h2o + nicotinamide adenine dinucleotide phosphate + 3-methoxy-4-hydroxyphenylglycolaldehyde <-> 2 proton + nicotinamide adenine dinucleotide phosphate - reduced + 3-methoxy-4-hydroxymandelate  (mitochondrion)
   Genes: Aldh2 or LOC100757371 or Aldh1b1 or LOC100755596 or Aldh1a3

62. Formamidopyrimidine nucleoside triphosphate 7,8-8,9-dihydrolase (r0775), EC 3.5.4.16
   h2o + formamidopyrimidine nucleoside triphosphate <-> 5 proton + formate + 2,5-diaminopyrimidine nucleoside triphosphate  (cytosol)
   Genes: Gch1

63. 3-Hydroxy-2-Methylpropanoyl Coenzyme A Hydrolase (r0779)
   h2o + 3-hydroxyisobutyryl coenzyme a -> coenzyme a + proton + 3-hydroxy-2-methylpropanoate  (mitochondrion)
   Genes: Hibch

64. L-Proline: (Acceptor) Oxidoreductase (r1453)
   l-proline + ubiquinol-10 <-> 5 proton + 1-pyrroline-5-carboxylate + ubiquinone-10  (mitochondrion)
   Genes: Prodh

65. RE0383 (RE0383C)
   nicotinamide adenine dinucleotide phosphate + l-gulonate <-> proton + nicotinamide adenine dinucleotide phosphate - reduced + d-glucuronate  (cytosol)
   Genes: Akr1a1 or Akr1b1

66. RE2513 (RE2513C), EC 1.11.2.2
   proton + hydrogen peroxide + chloride <-> h2o + hypochlorous acid  (cytosol)
   Genes: Tpo or Prdx6

67. RE2513 (RE2513E), EC 1.11.2.2
   proton + hydrogen peroxide + chloride <-> h2o + hypochlorous acid  (extracellular space)
   Genes: Mpo or Lpo

68. NAD(P)H quinone dehydrogenase 1 (TRDR2)
   proton + nicotinamide adenine dinucleotide phosphate - reduced + ubiquinone-10 -> nicotinamide adenine dinucleotide phosphate + ubiquinol-10  (cytosol)
   Genes: Txnrd1 or Nqo1

69. NAD(P)H quinone dehydrogenase 2 (TRDR3)
   proton + nicotinamide adenine dinucleotide - reduced + ubiquinone-10 -> nicotinamide adenine dinucleotide + ubiquinol-10  (cytosol)
   Genes: Txnrd1 or Nqo1

70. 2-Oxoadipate:lipoamde 2-oxidoreductase(decarboxylating and acceptor-succinylating) (r0451), EC 1.2.4.2
   proton + lipoamide c8h15nos2 + 2 oxoadipate c6h6o5 -> co2 + s-glutaryldihydrolipoamide  (mitochondrion)
   Genes: Ogdh or Ogdhl or Dhtkd1

71. Glutaryl-CoA:dihydrolipoamide S-succinyltransferase Lysine degradation EC:2.3.1.61 (r0557)
   coenzyme a + s-glutaryldihydrolipoamide -> dihydrolipoamide c8h17nos2 + glutaryl coenzyme a  (mitochondrion)
   Genes: Dlst

72. (S)-Methylmalonate semialdehyde:NAD+ oxidoreductase (r0642), EC 1.2.1.3
   h2o + nicotinamide adenine dinucleotide + 2-methyl-3-oxopropanoate <-> 2 proton + nicotinamide adenine dinucleotide - reduced + methylmalonate  (cytosol)
   Genes: LOC100757658 or Aldh2 or Aldh1b1 or Aldh9a1 or Aldh7a1

73. (S)-Methylmalonate semialdehyde:oxygen oxidoreductase (r0644), EC 1.2.3.1
   h2o + o2 + 2-methyl-3-oxopropanoate -> proton + hydrogen peroxide + methylmalonate  (cytosol)
   Genes: LOC100765484 or LOC113830655

74. Spontaneous reaction (r0795)
   h2o + hydroxidodioxidosulfidosulfate(1-) -> 2 proton + sulfate + hydrosulfide  (cytosol)

75. [Pyruvate Dehydrogenase (Lipoamide)]-Phosphate Phosphohydrolase (HMR_9516)
   h2o + [pyruvate dehydrogenase (acetyl-transferring)] phosphate -> phosphate + [pyruvate dehydrogenase (acetyl-transferring)]  (cytosol)
   Genes: Pdp1 or Pdp2

76. ATP:[Pyruvate Dehydrogenase (Lipoamide)] Phosphotransferase (HMR_9517)
   atp c10h12n5o13p3 + [pyruvate dehydrogenase (acetyl-transferring)] -> proton + adp c10h12n5o10p2 + [pyruvate dehydrogenase (acetyl-transferring)] phosphate  (cytosol)
   Genes: Pdk4 or Pdk2 or Pdk3 or Pdk1

77. Non-Specific Serine/Threonine Protein Kinase (HMR_9577)
   atp c10h12n5o13p3 + protein -> adp c10h12n5o10p2 + phosphoprotein  (cytosol)
   Genes: Camkk1 or Prkar2b or Map3k14 or Map3k9 or Cdkl3 or Mark4 or Cdkl5 or Camk1g or Dyrk4 or Map4k3 or Clk1 or Prkch or Vrk2 or Map2k3 or Dapk2 or Trio or Mapk9 or Eif2ak2 or Cdk14 or Camk2b or Riok2 or Cdk17 or Wnk1 or Hipk2 or Pkn2 or Map2k4 or Slk or Prkcq or Cdk13 or LOC100756860 or Rock1 or Mast4 or Mapk6 or Tesk2 or Csnk2a2 or Map4k4 or LOC100773612 or Myo3b or Prkaca or Rps6ka6 or Speg or Mark2 or Stk10 or Map3k13 or Nuak1 or Mark3 or Map2k7 or Pak3 or Araf or Mok or Stk17b or Ulk2 or Map3k4 or Mast2 or Eif2ak1 or Nlk or Aurka or Mapkapk5 or Irak3 or Map3k20 or Trpm7 or Map3k1 or LOC100757928 or Srpk1 or Cdc7 or Mast3 or Mknk2 or Mapk1 or Cdkl1 or Vrk1 or Rps6ka5 or Sgk2 or Stk4 or Csnk2a1 or Pak5 or Riok3 or Pim2 or Cdk16 or Stk24 or Mapk3 or Sgk3 or Ripk2 or Ikbkb or Stk3 or Map4k1 or Dmpk or Vrk3 or Aurkc or Dyrk1b or Akt2 or Prkd2 or Mast1 or Cdk6 or Prkag2 or Limk1 or Tgfbr1 or Tesk1 or Mapk8 or Bmpr1a or Map3k8 or Prkar1a or LOC100771767 or LOC100754361 or Hipk3 or Camkk2 or Mak or Mapk14 or Stk38 or Cilk1 or Prpf4b or Ttk or Cert1 or Clk4 or Csnk1a1 or Prkar2a or Mapkapk3 or Acvr2b or Nek4 or Acvr1 or Stk16 or Pask or Stk25 or Prkd3 or Aak1 or Mark1 or Akt3 or Cdk18 or Nek2 or Rps6ka1 or Stk11 or Sgk1 or Trpm6 or Nek6 or Nek9 or Mastl or Acvr2a or Cit or Pkn1 or Cdk2 or Acvr1c or Riok1 or Gtf2f1 or Stk35 or Wnk4 or Prkcg or Map2k2 or Dyrk2 or Pkmyt1 or Eif2ak4 or Ripk3 or Prkcsh or Stk33 or Pak4 or Map3k10 or Pnck or Lats1 or Prkab2 or Raf1 or Prkaa1 or Cdk8 or Dstyk or Dclk1 or Csnk1g2 or Cdk7 or Irak2 or Camk1 or Rock2 or Ern2 or Stk26 or Taok3 or Srpk2 or Map3k7 or Amhr2 or Acvr1b or Nek3 or Rps6kc1 or Cdk9 or Prpf4 or Ripk1 or Nek1 or Map2k5 or LOC100758984 or Cdk15 or LOC100774629 or Cdkl2 or Acvrl1 or Map3k12 or Tssk4 or Pdpk1 or Mink1 or Csnk1d or Mapk4 or Hunk or Akt1 or Plk4 or Map3k6 or Prkacb or Ikbke or Dyrk3 or Map3k21 or Cdc42bpa or Plk2 or Mylk4 or Tlk2 or Cask or Taf1 or Camk2g or Pak1 or LOC100754226 or Chek1 or Taok2 or Lats2 or Csnk1g3 or Nek7 or Uhmk1 or Camk4 or Stk32b or Prkca or Lrrk1 or Tnik or Cdk19 or Cdk20 or Mapk13 or LOC100754771 or Smg1 or Dyrk1a or Braf or Pink1 or Pskh1 or LOC100757073 or LOC100757365 or Pkn3 or Taok1 or Sik3 or Nek8 or Rps6ka4 or Prkaa2 or Tssk3 or Mapkapk2 or Hipk1 or Stk36 or Tgfbr2 or Nuak2 or Prkci or Snrk or Prkcd or Cdk5 or Fastk or Wnk2 or Melk or Stk32c or Ilk or Wee1 or Mapk7 or Prkcb or Plk1 or Cdk12 or Dapk3 or Ulk4 or Map4k2 or Pbk or Mlkl or Stk32a or Bub1 or Map3k2 or Sik2 or Cdk1 or Dclk2 or Prkce or Cdc42bpg or Eif2ak3 or Mos or Map3k11 or Plk3 or Brsk2 or Atr or Rps6kb2 or Clk2 or Ulk1 or Rps6ka3 or Ern1 or Gak or Aurkb or Clk3 or Pak2 or Map3k15 or Mapk15 or Aatk or Limk2 or Camk1d or Ripk4 or LOC100770091 or Chek2 or Prkx or Irak1 or Prkd1 or Srpk3 or Cdk10 or Mapk11 or Bcr or Mapk12 or Prkar1b or Sbk1 or Stk31 or Pik3r4 or Wnk3 or Dapk1 or Nek5 or Map3k5 or Irak4 or Pim3 or Tlk1 or Stk39 or Cdc42bpb or Map3k3 or Bmpr2 or Stk19 or Csnk2b or Cdkl4 or Tssk2 or Stk38l or Tssk1b or Chuk or LOC100766643 or Wee2 or LOC100773089 or Cdk3

78. Phosphoprotein Phosphohydrolase (HMR_9578)
   h2o + phosphoprotein -> phosphate + protein  (cytosol)
   Genes: LOC100761879 or Phlpp2 or Ctdp1 or Ppp2r3a or Ppp2r2c or LOC100760949 or Dusp12 or Phlpp1 or Ssh1 or Ppef1 or Ppm1f or Cdkn3 or Ppm1a or Ppp2cb or Ppp3cb or Ptpmt1 or Dusp16 or Epm2a or Dusp22 or Ppm1g or Ppp6c or Ppp1r3c or Dusp1 or Dusp4 or Ppp3cc or Rpap2 or Styxl1 or Dusp9 or Ppp1r1b or Ilkap or Dusp26 or Ppp1r1a or Ppp2r1b or Ppm1b or Dusp5 or LOC100752571 or Dusp6 or Ssh2 or Dusp10 or Dusp11 or Ctdsp1 or Ctdspl or Dusp15 or Ppp4c or Ppp1r3a or Ppp2r2b or Dusp2 or Dusp23 or Dusp14 or Dusp19 or Ppm1k or Dusp7 or Ppm1m or Ublcp1 or Dusp18 or Ppm1d or Ppp1ca or Ssh3 or Ppm1e or Ctdsp2 or Ppp1r2 or Dusp8 or Dusp28 or Dusp29 or LOC100755361 or Styxl2 or Ppp1cb or Ppp3r1 or Ppp2r2a or Pgam5

79. NADH:Ferricytochrome-B5 Oxidoreductase (r0023)
   nicotinamide adenine dinucleotide - reduced + 2 ferricytochrome b5 -> proton + nicotinamide adenine dinucleotide + 2 ferrocytochrome b5  (cytosol)
   Genes: LOC100773531 or LOC100752211 or LOC100765093

80. Steroyl Coenzyme A, Hydrogen-Donor:Oxygen Oxidoreductase Polyunsaturated Fatty Acid Biosynthesis (r0511)
   2 proton + o2 + stearoyl-coa (n-c18:0coa) + 2 ferrocytochrome b5 -> 2 h2o + octadecenoyl-coa (n-c18:1coa) + 2 ferricytochrome b5  (cytosol)
   Genes: LOC100750890 or Scd5

81. Acetyl adenylate:CoA ligase (AMP-forming) Pyruvate metabolism EC:6.2.1.1 (r0068)
   coenzyme a + acetyl adenylate -> amp c10h12n5o7p + proton + acetyl-coa  (cytosol)
   Genes: Acss2 or Acss1

82. sialate O-acetyltransferase (SIAOACET)
   proton + acetyl-coa + n-acetylneuraminate -> coenzyme a + n-acetyl-7-o-acetylneuraminate  (cytosol)
   Genes: Casd1

83. N-Acyl-O-Acetylneuraminate O-Acetylesterase (SIAACTE)
   h2o + n-acetyl-7-o-acetylneuraminate -> 2 proton + acetate + n-acetylneuraminate  (cytosol)
   Genes: Siae

84. Acetate:CoA ligase (AMP-forming) Pyruvate metabolism EC:6.2.1.1 (r0097)
   atp c10h12n5o13p3 + proton + acetate -> diphosphate + acetyl adenylate  (cytosol)
   Genes: Acss2 or Acss1

85. EC:2.3.1.26 (r1164)
   chsterol c + palmitoyl-coa (n-c16:0coa) -> coenzyme a + cholesterol-ester-palm  (endoplasmic reticulum)
   Genes: Soat1 or Soat2

86. EC:3.1.1.13 (r1172)
   h2o + cholesterol-ester-palm -> proton + chsterol c + hexadecanoate (n-c16:0)  (endoplasmic reticulum)
   Genes: Lipa or Cel

87. EC:2.3.1.26 (r1165)
   chsterol c + trans-hexadec-2-enoyl-coa -> coenzyme a + cholesterol-ester-palmn  (endoplasmic reticulum)
   Genes: Soat1 or Soat2

88. EC:3.1.1.13 (r1174)
   h2o + cholesterol-ester-palmn -> proton + chsterol c + hexadecenoate (n-c16:1)  (endoplasmic reticulum)
   Genes: Lipa or Cel or Soat1 or Soat2

89. Sterol O-Acyltransferase (r1166)
   chsterol c + stearoyl-coa (n-c18:0coa) -> coenzyme a + cholest-5-en-3beta-yl octadecanoate  (endoplasmic reticulum)
   Genes: Soat1 or Soat2

90. Sterol Esterase (r1175)
   h2o + cholest-5-en-3beta-yl octadecanoate -> proton + chsterol c + octadecanoate (n-c18:0)  (endoplasmic reticulum)
   Genes: Lipa or Cel

91. EC:2.3.1.26 (r1167)
   chsterol c + octadecenoyl-coa (n-c18:1coa) -> coenzyme a + cholesterol-ester-ol  (endoplasmic reticulum)
   Genes: Soat1 or Soat2

92. EC:3.1.1.13 (r1177)
   h2o + cholesterol-ester-ol -> proton + chsterol c + octadecenoate (n-c18:1)  (endoplasmic reticulum)
   Genes: Soat1 or Soat2 or Lipa or Cel

93. EC:2.3.1.26 (r1168)
   chsterol c + linoleic coenzyme a -> coenzyme a + Cholesteryl linoleate  (endoplasmic reticulum)
   Genes: Soat1 or Soat2

94. EC:3.1.1.13 (r1179)
   h2o + Cholesteryl linoleate -> proton + chsterol c + Linoleic Acid  (endoplasmic reticulum)
   Genes: Soat1 or Soat2 or Lipa or Cel

95. EC:2.3.1.26 (r1169)
   chsterol c + gamma-linolenoyl-coa -> coenzyme a + cholesterol-ester-ala  (endoplasmic reticulum)
   Genes: Soat1 or Soat2

96. EC:3.1.1.13 (r1181)
   h2o + cholesterol-ester-ala -> proton + chsterol c + alpha-linolenic acid, c18:3, n-3  (endoplasmic reticulum)
   Genes: Soat1 or Soat2 or Lipa or Cel

97. EC:2.3.1.26 (r1170)
   chsterol c + gamma-linolenoyl-coa -> coenzyme a + cholesterol-ester-gla  (endoplasmic reticulum)
   Genes: Soat1 or Soat2

98. EC:3.1.1.13 (r1182)
   h2o + cholesterol-ester-gla -> proton + chsterol c + gamma-linolenic acid  (endoplasmic reticulum)
   Genes: Soat1 or Soat2 or Lipa or Cel

99. EC:2.3.1.26 (r1171)
   chsterol c + c20:4-coa -> coenzyme a + cholesteryl arachidonate, cholesterol-ester (20:4, delta 5,8,11,14)  (endoplasmic reticulum)
   Genes: Soat1 or Soat2

100. EC:3.1.1.13 (r1183)
   h2o + cholesteryl arachidonate, cholesterol-ester (20:4, delta 5,8,11,14) -> proton + chsterol c + arachidonic acid  (endoplasmic reticulum)
   Genes: Soat1 or Soat2 or Lipa or Cel

101. EC:2.3.1.26 (SOAT3)
   chsterol c + 9-octadecenoyl-coa; cis-9-octadecenoyl-coa -> coenzyme a + cholesterol-ester-ol  (endoplasmic reticulum)
   Genes: Soat1 or Soat2

102. 2-Deoxyuridine 5-Diphosphate:Oxidized-Thioredoxin 2-Oxidoreductase (r1431)
   h2o + dadp c10h12n5o9p2 + oxidized thioredoxin -> adp c10h12n5o10p2 + reduced thioredoxin  (mitochondrion)
   Genes: Rrm2b and Rrm1 and Rrm2

103. NADPH:Oxidized-Thioredoxin Oxidoreductase (r1433)
   nicotinamide adenine dinucleotide phosphate + reduced thioredoxin -> proton + nicotinamide adenine dinucleotide phosphate - reduced + oxidized thioredoxin  (mitochondrion)
   Genes: Txnrd2 or Txnrd1